Archaeal Lipids in an organism or community that the file does not name
Subsystem of iMR539_curated (GabYvonDurocher/etcGEMs), a genome-scale metabolic model of an organism or community that the file does not name. It holds 16 reactions and 12 genes.

- Acetyl-CoA + H2O + Acetoacetyl-CoA → H+ + CoA + HMG-CoA in the cytosol. (S)-3-Hydroxy-3-methylglutaryl-CoA acetoacetyl-CoA-lyase (EC 2.3.3.10, 4.1.3.5), encoded by MMP1211.
- 2 H+ + 2 NADPH + HMG-CoA → CoA + 2 NADP + Mevalonic acid in the cytosol. (R)-Mevalonate:NADP+ oxidoreductase (CoA acylating) (EC 1.1.1.34), encoded by MMP0087.
- ATP + Mevalonic acid ⇌ ADP + 5-phosphomevalonate in the cytosol. ATP:(R)-mevalonate 5-phosphotransferase (EC 2.7.1.36), encoded by MMP1335.
- 5-phosphomevalonate ⇌ CO2 + Isopentenyl phosphate in the cytosol. 5-diphosphomevalonate carboxylase (EC 4.1.1.33), no gene assigned.
- Phosphate + Isopentenyl phosphate ⇌ Isopentenyldiphosphate in the cytosol. Isopentenyl phosphate kinase, encoded by MMP1645.
- Isopentenyldiphosphate + Farnesyldiphosphate → PPi + Geranylgeranyl diphosphate in the cytosol. trans,trans-Farnesyl-diphosphate:isopentenyl-diphosphate (EC 2.5.1.29), encoded by MMP0045.
- Geranylgeranyl diphosphate + Glycerol-3-phosphate ⇌ PPi + sn-3-O-(Geranylgeranyl)glycerol 1-phosphate in the cytosol. Geranylgeranylglyceryl phosphate synthase (EC 2.5.1.41), encoded by MMP0007.
- Geranylgeranyl diphosphate + sn-3-O-(Geranylgeranyl)glycerol 1-phosphate ⇌ PPi + 2,3-Bis-O-(geranylgeranyl)glycerol 1-phosphate in the cytosol. Geranylgeranyl diphosphate:sn-3-O-(geranylgeranyl)glycerol (EC 2.5.1.42), encoded by MMP1677.
- CTP + 2,3-Bis-O-(geranylgeranyl)glycerol 1-phosphate ⇌ PPi + CDP-2,3-bis-O-(geranylgeranyl)-sn-glycerol in the cytosol. CTP:2,3-bis-O-(geranylgeranyl)-sn-glycerol-1-phosphatecytidylyltransferase (EC 2.7.7.67), encoded by MMP1698.
- L-Serine + CDP-2,3-bis-O-(geranylgeranyl)-sn-glycerol ⇌ CMP + Archaetidylserine[c0] in the cytosol. Archaetidylserine synthase, encoded by MMP1171.
- 8 H2 + Archaetidylserine[c0] ⇌ Saturated_Archaetidylserine[c0] in the cytosol. Archaetidylserine Digeranylgeranylglycerophospholipid reductase, encoded by MMP0388.
- 8 H2 + CDP-2,3-bis-O-(geranylgeranyl)-sn-glycerol ⇌ Saturated_CDP-archaeol[c0] in the cytosol. CDP-Archaeol Digeranylgeranylglycerophospholipid reductase, encoded by MMP0388.
- Isopentenyldiphosphate ⇌ DMAPP in the cytosol. Isopentenyl-diphosphate delta3-delta2-isomerase (EC 5.3.3.2), encoded by MMP0043.
- Isopentenyldiphosphate + DMAPP ⇌ PPi + Geranyldiphosphate in the cytosol. Dimethylallyl-diphosphate:isopentenyl-diphosphate (EC 2.5.1.1, 2.5.1.10, 2.5.1.29), encoded by MMP0045.
- Isopentenyldiphosphate + Geranyldiphosphate ⇌ PPi + Farnesyldiphosphate in the cytosol. Geranyl-diphosphate:isopentenyl-diphosphate geranyltrans-transferase (EC 2.5.1.1, 2.5.1.10, 2.5.1.29), encoded by MMP0045.
- H+ + NADH + Glycerone-phosphate ⇌ NAD + Glycerol-3-phosphate in the cytosol. sn-Glycerol-3-phosphate:NAD+ 2-oxidoreductase (EC 1.1.1.8, 1.1.1.94, 1.1.1.261), encoded by MMP0225.